Phenylpropanoid biosynthesis in an organism or community that the file does not name
Subsystem of Suppl1_candida_albicans_GSMM (mohammadmirhakkak/Calbicans_LRhamnosus_EpithelialCells_Interaction), a genome-scale metabolic model of an organism or community that the file does not name. It holds 20 reactions.
The model file names no subsystems; reactions are grouped by the subsystem or pathway that their identifiers have in BiGG, VMH, KEGG or MetaCyc, so a group may be only a fragment of its pathway.

reaction | equation | compartment | EC | gene rule | PMID
S-adenosyl-L-methionine:3,4-dihydroxy-trans-cinnamate 3-O-methyltransferase | S-adenosyl-L-methionine + 5-hydroxy-coniferaldehyde <=> S-adenosyl-L-homocysteine + sinapaldehyde | cytosol | - | - | -
S-adenosyl-L-methionine:caffeoyl-CoA 3-O-methyltransferase | S-adenosyl-L-methionine + 5-hydroxy-feruloyl-CoA <=> S-adenosyl-L-homocysteine + sinapoyl-CoA | cytosol | - | - | -
S-adenosyl-L-methionine:3,4-dihydroxy-trans-cinnamate 3-O-methyltransferase | S-adenosyl-L-methionine + Caffeyl alcohol <=> S-adenosyl-L-homocysteine + coniferyl alcohol | cytosol | - | - | -
coniferyl alcohol 5-hydroxylase | NADPH + oxygen + coniferyl alcohol <=> H2O + NADP(+) + 5-hydroxy-coniferyl-alcohol | cytosol | - | - | -
cinnamyl-alcohol:NADP+ oxidoreductase | NADPH + 3,4-Dihydroxycinnamaldehyde <=> NADP(+) + Caffeyl alcohol | cytosol | - | - | -
sinapoyl aldehyde:NADP oxidoreductase | H2O + NADP(+) + sinapaldehyde => NADPH + sinapate | cytosol | - | - | -
cinnamyl-alcohol:NADP+ oxidoreductase | NADPH + 5-hydroxy-coniferaldehyde <=> NADP(+) + 5-hydroxy-coniferyl-alcohol | cytosol | - | - | -
coniferyl alcohol:NADP+ oxidoreductase | NADP(+) + coniferyl alcohol <=> NADPH + coniferaldehyde | cytosol | - | - | -
Coniferyl aldehyde:NADP oxidoreductase | H2O + NADP(+) + coniferaldehyde => NADPH + Ferulic acid | cytosol | - | - | -
Coniferyl aldehyde:NAD oxidoreductase | H2O + NAD(+) + coniferaldehyde => NADH + Ferulic acid | cytosol | - | - | -
4-Hydroxycinnamyl aldehyde:NADP+ oxidoreductase (CoA-hydroxycinnamoylating) | NADP(+) + CoA + coumaraldehyde <=> NADPH + 4-coumaroyl-CoA | cytosol | - | - | -
Sinapyl alcohol:NADP+ oxidoreductase | NADP(+) + sinapyl-alcohol <=> NADPH + sinapaldehyde | cytosol | - | - | -
sinapoyl aldehyde:NAD oxidoreductase | H2O + NAD(+) + sinapaldehyde => NADH + sinapate | cytosol | - | - | -
4-coumaryl alcohol:NADP+ oxidoreductase | NADPH + coumaraldehyde <=> NADP(+) + 4-coumaryl alcohol | cytosol | - | - | -
phenylacrylic acid decarboxylase | 4-coumarate <=> CO2 + 4-vinylphenol | cytosol | - | - | -
UDPglucose:trans-2-hydroxycinnamate O-beta-D-glucosyltransferase | UDP-glucose + 2-coumarate => UDP + trans-beta-D-glucosyl-2-hydroxycinnamate | cytosol | - | - | -
2-coumarate beta-D-glucoside isomerase | trans-beta-D-glucosyl-2-hydroxycinnamate <=> cis-coumarinic acid-beta-D-glucoside | cytosol | - | - | -
beta-D-Glucosyl-2-coumarinate glucohydrolase | H2O + cis-coumarinic acid-beta-D-glucoside => D-glucose + coumarinate | cytosol | - | - | -
rxn04433 | H2O + coumaraldehyde <=> 3,4-Dihydroxycinnamaldehyde | cytosol | - | - | -
rxn04438 | H2O + trans-feruloyl-CoA <=> 5-hydroxy-feruloyl-CoA | cytosol | - | - | -